Lactobacillus rhamnosus strain Lr073 (Tjmoutinho/Lactobacillus): D-Glutamine and D-glutamate metabolism
Organism: Lacticaseibacillus rhamnosus
3 reactions and 5 genes.
The model file names no subsystems; reactions are grouped by the subsystem or pathway that their identifiers have in BiGG, VMH, KEGG or MetaCyc, so a group may be only a fragment of its pathway.

1. glutamate racemase (rxn00193_c), EC 5.1.1.3
   L-Glutamate <-> D-Glutamate  (cytosol)
   Genes: 47715__SBML_DOT[SBML_DOT__peg_._890 or 47715__SBML_DOT[SBML_DOT__peg_._275

2. UDP-N-acetylmuramoyl-L-alanine:D-glutamate ligase(ADP-forming) (rxn02008_c), EC 6.3.2.9
   ATP + D-Glutamate + UDP-N-acetylmuramoyl-L-alanine -> ADP + Phosphate + H+ + UDP-N-acetylmuramoyl-L-alanyl-D-glutamate  (cytosol)
   Genes: 47715__SBML_DOT[SBML_DOT__peg_._1648 or 47715__SBML_DOT[SBML_DOT__peg_._2136 or 47715__SBML_DOT[SBML_DOT__peg_._2997

3. UDP-N-acetylmuramate:L-alanine ligase (ADP-forming) (rxn02286_c), EC 6.3.2.8
   ATP + L-Alanine + UDP-MurNAc -> ADP + Phosphate + H+ + UDP-N-acetylmuramoyl-L-alanine  (cytosol)

Genes: 47715__SBML_DOT[SBML_DOT__peg_._1648, 47715__SBML_DOT[SBML_DOT__peg_._2136, 47715__SBML_DOT[SBML_DOT__peg_._2997, 47715__SBML_DOT[SBML_DOT__peg_._890, 47715__SBML_DOT[SBML_DOT__peg_._275